A KEGG organism pathway
Organism: Amycolatopsis sp. AA4 (Prokaryotes > Bacteria > Actinomycetota > Amycolatopsis)
Genes are placed on KEGG's reference pathway by orthology. The organism may not use every step.

## Reactions
* Penicillin => 6-Aminopenicillanate. Penicillin + H2O <=> Carboxylate + 6-Aminopenicillanate (R02170, EC 3.5.1.11). Catalysed by penicillin G amidase: CU254_08110.
* Penicillin => Penicilloic acid. Penicillin + H2O <=> Penicilloic acid (R06363, EC 3.5.2.6). Catalysed by beta-lactamase class A: CU254_33415, CU254_33425, CU254_14205, CU254_14215.

The pathway described above: Penicillin and cephalosporin biosynthesis - Amycolatopsis sp. AA4
KEGG pathway amyc00311
Class: Metabolism > Biosynthesis of other secondary metabolites
